Pentose and glucuronate interconversions in an organism or community that the file does not name
Subsystem of 638 (emmaatlls/git_repository_emma), a genome-scale metabolic model of an organism or community that the file does not name. It holds 5 reactions and 3 genes.
The model file names no subsystems; reactions are grouped by the subsystem or pathway that their identifiers have in BiGG, VMH, KEGG or MetaCyc, so a group may be only a fragment of its pathway.

1. Alpha-N-arabinofuranosidase (ABFA)
   Alpha-L-Arabinan (3 subunits) + 2 H2O → 3 L-Arabinose  (extracellular space)
   Genes: PIEJJB_02893
   MetaNetX MNXR95166

2. D-arabinitol transport in via proton symporter (ABTpp2)
   D-Arabitol [extracellular space] + H+ [extracellular space] → D-Arabitol [cytosol] + H+ [cytosol]
   Genes: PIEJJB_01678
   MetaNetX MNXR95189

3. D-arabitol dehydrogenase (ABTDG), EC 1.1.1.11
   D-Arabitol + NAD+ ⇌ H+ + NADH + D-Xylulose  (cytosol)
   Rhea 17921, 17922; KEGG R05604; MetaNetX MNXR95188

4. Ribitol transport in via proton symporter (Rbtt2)
   H+ [extracellular space] + Ribitol [extracellular space] → H+ [cytosol] + Ribitol [cytosol]
   Genes: PIEJJB_01678
   MetaNetX MNXR104121

5. Ribitol dehydrogenase (RBTDG), EC 1.1.1.56
   NAD+ + Ribitol ⇌ H+ + NADH + D-Ribulose  (cytosol)
   Genes: PIEJJB_01431
   Rhea 20053, 20054; KEGG R01895; MetaNetX MNXR103437

Genes: PIEJJB_02893, PIEJJB_01678, PIEJJB_01431